One subsystem of acIII-FNE-F8 (celawson87/reverseEcology), a genome-scale metabolic model of an organism or community that the file does not name: 6 reactions and 6 genes.
The model file names no subsystems; reactions are grouped by the subsystem or pathway that their identifiers have in BiGG, VMH, KEGG or MetaCyc, so a group may be only a fragment of its pathway.

reaction | equation | compartment | EC | gene rule | PMID
myo-Inositol 4-phosphate phosphahydrolase | H2O + Inositol 4-phosphate → Phosphate + H+ + L-Inositol | cytosol | 3.1.3.25 | acIII-FNE-F8_CDS_3345 | -
2,4,6/3,5-Pentahydroxycyclohexanone hydro-lyase | 2-Inosose → H2O + DKDI | cytosol | 4.2.1.44 | acIII-FNE-F8_CDS_4219 or acIII-FNE-F8_CDS_3546 | -
rxn12147 | H2O + DKDI → H+ + 5-Deoxy glucuronic acid | cytosol | 3.7.1.-, 3.7.1.22 | acIII-FNE-F8_CDS_3547 | -
rxn12146 | 5-Deoxy glucuronic acid ⇌ DKH | cytosol | 5.3.1.- | acIII-FNE-F8_CDS_3548 | -
myo-Inositol 1-phosphate phosphahydrolase | H2O + Inositol 1-phosphate → Phosphate + H+ + L-Inositol | cytosol | 3.1.3.25 | acIII-FNE-F8_CDS_3345 | -
5-Dehydro-2-deoxy-D-glyconate-6-phosphate | DKHP ⇌ Glycerone-phosphate + 3-Oxopropanoate | cytosol | 4.1.2.29 | acIII-FNE-F8_CDS_3549 | -

Subsystem: Inositol phosphate metabolism